output (mishakula-group/BioEMMA_article): di-trans,poly-cis-undecaprenyl phosphate biosynthesis
Organism: an organism or community that the file does not name
10 reactions and 5 genes.

1. (2E,6E)-farnesyl-diphosphate:isopentenyl-diphosphate cistransferase (adding 8 isopentenyl units) (rxn04308_c0), EC 2.5.1.31
   7 Isopentenyldiphosphate + trans,trans,cis-Geranylgeranyl diphosphate → 7 PPi + 7 H+ + Bactoprenyl diphosphate  (cytosol)
   Genes: BJKHBEAE_01664

2. Undecaprenyl-diphosphate phosphohydrolase (rxn03901_c0), EC 3.6.1.27
   H2O + Bactoprenyl diphosphate → Phosphate + 2 H+ + Undecaprenylphosphate  (cytosol)
   Genes: BJKHBEAE_00562 or BJKHBEAE_01865 or BJKHBEAE_02649 or BJKHBEAE_02922

3. Undecaprenyl diphosphate synthase (rxn09345_c0), EC 2.5.1.31
   8 Isopentenyldiphosphate + Farnesyldiphosphate → 8 PPi + 8 H+ + Bactoprenyl diphosphate  (cytosol)
   Genes: BJKHBEAE_01664

4. trans,trans,cis-geranylgeranyl-diphosphate:isopentenyl-diphosphate (rxn33834_c0), EC 2.5.1.31
   H+ + Isopentenyldiphosphate + trans,trans,cis-Geranylgeranyl diphosphate → PPi + ditrans,dicis-Pentaprenyl diphosphate  (cytosol)
   Genes: BJKHBEAE_01664

5. ditrans,dicis-pentaprenyl-diphosphate:isopentenyl-diphosphate (rxn33576_c0), EC 2.5.1.31
   Isopentenyldiphosphate + ditrans,dicis-Pentaprenyl diphosphate → PPi + H+ + ditrans,tricis-Hexaprenyl diphosphate  (cytosol)
   Genes: BJKHBEAE_01664

6. ditrans,tricis-hexaprenyl-diphosphate:isopentenyl-diphosphate (rxn33320_c0), EC 2.5.1.31
   Isopentenyldiphosphate + ditrans,tricis-Hexaprenyl diphosphate → PPi + H+ + ditrans,tetracis-Heptaprenyl diphosphate  (cytosol)
   Genes: BJKHBEAE_01664

7. ditrans,tetracis-heptaprenyl-diphosphate:isopentenyl-diphosphate (rxn33047_c0), EC 2.5.1.31
   Isopentenyldiphosphate + ditrans,tetracis-Heptaprenyl diphosphate → PPi + H+ + ditrans,pentacis-Octaprenyl diphosphate  (cytosol)
   Genes: BJKHBEAE_01664

8. ditrans,pentacis-octaprenyl-diphosphate:isopentenyl-diphosphate (rxn32808_c0), EC 2.5.1.31
   Isopentenyldiphosphate + ditrans,pentacis-Octaprenyl diphosphate → PPi + H+ + ditrans,hexacis-Nonaprenyl diphosphate  (cytosol)
   Genes: BJKHBEAE_01664

9. ditrans,hexacis-nonaprenyl-diphosphate:isopentenyl-diphosphate (rxn32623_c0), EC 2.5.1.31
   Isopentenyldiphosphate + ditrans,hexacis-Nonaprenyl diphosphate → PPi + 3 H+ + all trans Decaprenyl diphosphate  (cytosol)
   Genes: BJKHBEAE_01664

10. Di-trans-poly-cis-decaprenylcistransferase (rxn33674_c0), EC 2.5.1.31
   Isopentenyldiphosphate + all trans Decaprenyl diphosphate → PPi + H+ + Bactoprenyl diphosphate  (cytosol)
   Genes: BJKHBEAE_01664